One subsystem of AGORA2 Escherichia coli KTE157, a genome-scale metabolic model of Escherichia coli KTE157, version 2.01: 1133 reactions (part 5 of 5).

917. SKF 104557  (N-Despropyl Ropinirole) diffusion extracellular to periplasm
   SKF 104557 (N-Despropyl Ropinirole) [extracellular space] <-> SKF 104557 (N-Despropyl Ropinirole) [periplasm]

918. SKF 96990 Glucuronide diffusion extracellular to periplasm
   SKF 96990 Glucuronide [extracellular space] <-> SKF 96990 Glucuronide [periplasm]

919. Glucuronate transport in via proton symport SKF 96990 Glucuronide, periplasmatic
   proton [periplasm] + SKF 96990 Glucuronide [periplasm] -> proton [cytosol] + SKF 96990 Glucuronide [cytosol]

920. beta-glucuronidase reaction product export SKF 96990, periplasmatic
   SKF 96990 [cytosol] -> SKF 96990 [periplasm]

921. SKF 96990 diffusion extracellular to periplasm
   SKF 96990 [extracellular space] <-> SKF 96990 [periplasm]

922. SKF 89124 Glucuronide diffusion extracellular to periplasm
   SKF 89124 Glucuronide [extracellular space] <-> SKF 89124 Glucuronide [periplasm]

923. Glucuronate transport in via proton symport SKF 89124 Glucuronide, periplasmatic
   proton [periplasm] + SKF 89124 Glucuronide [periplasm] -> proton [cytosol] + SKF 89124 Glucuronide [cytosol]

924. beta-glucuronidase reaction product export Hydroxy Ropinirole, periplasmatic
   Hydroxy Ropinirole [cytosol] -> Hydroxy Ropinirole [periplasm]

925. Hydroxy Ropinirole diffusion extracellular to periplasm
   Hydroxy Ropinirole [extracellular space] <-> Hydroxy Ropinirole [periplasm]

926. rosuvastatin-glucuronide diffusion extracellular to periplasm
   rosuvastatin-glucuronide [extracellular space] <-> rosuvastatin-glucuronide [periplasm]

927. Glucuronate transport in via proton symport rosuvastatin-glucuronide, periplasmatic
   proton [periplasm] + rosuvastatin-glucuronide [periplasm] -> proton [cytosol] + rosuvastatin-glucuronide [cytosol]

928. beta-glucuronidase reaction product export rosuvastatin, periplasmatic
   rosuvastatin [cytosol] -> rosuvastatin [periplasm]

929. rosuvastatin diffusion extracellular to periplasm
   rosuvastatin [extracellular space] <-> rosuvastatin [periplasm]

930. R-6-Hydroxywarfarin Glucuronate diffusion extracellular to periplasm
   R-6-Hydroxywarfarin Glucuronate [extracellular space] <-> R-6-Hydroxywarfarin Glucuronate [periplasm]

931. Glucuronate transport in via proton symport R-6-Hydroxywarfarin Glucuronate, periplasmatic
   R-6-Hydroxywarfarin Glucuronate [periplasm] + proton [periplasm] -> R-6-Hydroxywarfarin Glucuronate [cytosol] + proton [cytosol]

932. beta-glucuronidase reaction product export R-6-Hydroxywarfarin, periplasmatic
   R-6-Hydroxywarfarin [cytosol] -> R-6-Hydroxywarfarin [periplasm]

933. R-6-Hydroxywarfarin diffusion extracellular to periplasm
   R-6-Hydroxywarfarin [extracellular space] <-> R-6-Hydroxywarfarin [periplasm]

934. R-7-Hydroxy Warfarin Glucuronate diffusion extracellular to periplasm
   R-7-Hydroxy Warfarin Glucuronate [extracellular space] <-> R-7-Hydroxy Warfarin Glucuronate [periplasm]

935. Glucuronate transport in via proton symport R-7-Hydroxy Warfarin Glucuronate, periplasmatic
   R-7-Hydroxy Warfarin Glucuronate [periplasm] + proton [periplasm] -> R-7-Hydroxy Warfarin Glucuronate [cytosol] + proton [cytosol]

936. beta-glucuronidase reaction product export R-7-Hydroxywarfarin, periplasmatic
   R-7-Hydroxywarfarin [cytosol] -> R-7-Hydroxywarfarin [periplasm]

937. R-7-Hydroxywarfarin diffusion extracellular to periplasm
   R-7-Hydroxywarfarin [extracellular space] <-> R-7-Hydroxywarfarin [periplasm]

938. R-8-Hydroxywarfarin Glucuronate diffusion extracellular to periplasm
   R-8-Hydroxywarfarin Glucuronate [extracellular space] <-> R-8-Hydroxywarfarin Glucuronate [periplasm]

939. Glucuronate transport in via proton symport R-8-Hydroxywarfarin Glucuronate, periplasmatic
   R-8-Hydroxywarfarin Glucuronate [periplasm] + proton [periplasm] -> R-8-Hydroxywarfarin Glucuronate [cytosol] + proton [cytosol]

940. beta-glucuronidase reaction product export R-8-Hydroxywarfarin, periplasmatic
   R-8-Hydroxywarfarin [cytosol] -> R-8-Hydroxywarfarin [periplasm]

941. R-8-Hydroxywarfarin diffusion extracellular to periplasm
   R-8-Hydroxywarfarin [extracellular space] <-> R-8-Hydroxywarfarin [periplasm]

942. Salicin diffusion extracellular to periplasm
   Salicin [extracellular space] <-> Salicin [periplasm]

943. salicin transport via PEP:Pyr PTS, periplasmatic
   Phosphoenolpyruvate [cytosol] + Salicin [periplasm] -> Pyruvate [cytosol] + Salicin 6-phosphate [cytosol]

944. D-glucitol diffusion extracellular to periplasm
   D-glucitol [extracellular space] <-> D-glucitol [periplasm]

945. D sorbitol transport via PEPPyr PTS, periplasmatic
   Phosphoenolpyruvate [cytosol] + D-glucitol [periplasm] -> Pyruvate [cytosol] + D-Sorbitol 6-phosphate [cytosol]

946. beta-glucuronidase reaction product export Sb-611855 (Intermediate Of M3), periplasmatic
   Sb-611855 (Intermediate Of M3) [cytosol] -> Sb-611855 (Intermediate Of M3) [periplasm]

947. Sb-611855 (Intermediate Of M3) diffusion extracellular to periplasm
   Sb-611855 (Intermediate Of M3) [extracellular space] <-> Sb-611855 (Intermediate Of M3) [periplasm]

948. beta-glucuronidase reaction product export Sb_Y (Intermediate Of M4), periplasmatic
   Sb_Y (Intermediate Of M4) [cytosol] -> Sb_Y (Intermediate Of M4) [periplasm]

949. Sb_Y (Intermediate Of M4) diffusion extracellular to periplasm
   Sb_Y (Intermediate Of M4) [extracellular space] <-> Sb_Y (Intermediate Of M4) [periplasm]

950. SCH 488128 diffusion extracellular to periplasm
   SCH 488128 [extracellular space] <-> SCH 488128 [periplasm]

951. Glucuronate transport in via proton symport SCH 488128, periplasmatic
   proton [periplasm] + SCH 488128 [periplasm] -> proton [cytosol] + SCH 488128 [cytosol]

952. SCH 57871 Glucuronide diffusion extracellular to periplasm
   SCH 57871 Glucuronide [extracellular space] <-> SCH 57871 Glucuronide [periplasm]

953. Glucuronate transport in via proton symport SCH 57871 Glucuronide, periplasmatic
   proton [periplasm] + SCH 57871 Glucuronide [periplasm] -> proton [cytosol] + SCH 57871 Glucuronide [cytosol]

954. beta-glucuronidase reaction product export SCH 57871, periplasmatic
   SCH 57871 [cytosol] -> SCH 57871 [periplasm]

955. SCH 57871 diffusion extracellular to periplasm
   SCH 57871 [extracellular space] <-> SCH 57871 [periplasm]

956. selenite diffusion extracellular to periplasm
   selenite [extracellular space] <-> selenite [periplasm]

957. selenate diffusion extracellular to periplasm
   selenate [extracellular space] <-> selenate [periplasm]

958. D-serine diffusion extracellular to periplasm
   D-serine [extracellular space] <-> D-serine [periplasm]

959. d_Serine transport via proton symport, periplasmatic
   proton [periplasm] + D-serine [periplasm] <-> proton [cytosol] + D-serine [cytosol]

960. L-serine diffusion extracellular to periplasm
   L-serine [extracellular space] <-> L-serine [periplasm]

961. Major Facilitator (Mfs) Tcdb:2.A.18.8.1, periplasmatic
   proton [periplasm] + L-serine [periplasm] -> proton [cytosol] + L-serine [cytosol]

962. Major Facilitator (Mfs) Tcdb:2.A.1.44.1, periplasmatic
   L-serine [periplasm] <-> L-serine [cytosol]

963. Nw 1689 Acyl Glucuronide diffusion extracellular to periplasm
   Nw 1689 Acyl Glucuronide [extracellular space] <-> Nw 1689 Acyl Glucuronide [periplasm]

964. Glucuronate transport in via proton symport Nw 1689 Acyl Glucuronide, periplasmatic
   proton [periplasm] + Nw 1689 Acyl Glucuronide [periplasm] -> proton [cytosol] + Nw 1689 Acyl Glucuronide [cytosol]

965. beta-glucuronidase reaction product export Nw 1689 (N-Dealkylated Safinamide), periplasmatic
   Nw 1689 (N-Dealkylated Safinamide) [cytosol] -> Nw 1689 (N-Dealkylated Safinamide) [periplasm]

966. Nw 1689 (N-Dealkylated Safinamide) diffusion extracellular to periplasm
   Nw 1689 (N-Dealkylated Safinamide) [extracellular space] <-> Nw 1689 (N-Dealkylated Safinamide) [periplasm]

967. Sulfathiazole Glucuronide diffusion extracellular to periplasm
   Sulfathiazole Glucuronide [extracellular space] <-> Sulfathiazole Glucuronide [periplasm]

968. Glucuronate transport in via proton symport Sulfathiazole Glucuronide, periplasmatic
   proton [periplasm] + Sulfathiazole Glucuronide [periplasm] -> proton [cytosol] + Sulfathiazole Glucuronide [cytosol]

969. beta-glucuronidase reaction product export Sulfathiazole, periplasmatic
   Sulfathiazole [cytosol] -> Sulfathiazole [periplasm]

970. Sulfathiazole diffusion extracellular to periplasm
   Sulfathiazole [extracellular space] <-> Sulfathiazole [periplasm]

971. Siroheme diffusion extracellular to periplasm
   Siroheme [extracellular space] <-> Siroheme [periplasm]

972. Siroheme transport via ABC system, periplasmatic
   ATP [cytosol] + Water [cytosol] + Siroheme [periplasm] -> ADP [cytosol] + proton [cytosol] + hydrogenphosphate [cytosol] + Siroheme [cytosol]

973. simvastatin-acyl-glucuronide diffusion extracellular to periplasm
   simvastatin-acyl-glucuronide [extracellular space] <-> simvastatin-acyl-glucuronide [periplasm]

974. Glucuronate transport in via proton symport simvastatin-acyl-glucuronide, periplasmatic
   proton [periplasm] + simvastatin-acyl-glucuronide [periplasm] -> proton [cytosol] + simvastatin-acyl-glucuronide [cytosol]

975. 2-Sulfamoylacetylphenol Glucuronide diffusion extracellular to periplasm
   2-Sulfamoylacetylphenol Glucuronide [extracellular space] <-> 2-Sulfamoylacetylphenol Glucuronide [periplasm]

976. Glucuronate transport in via proton symport 2-Sulfamoylacetylphenol Glucuronide, periplasmatic
   proton [periplasm] + 2-Sulfamoylacetylphenol Glucuronide [periplasm] -> proton [cytosol] + 2-Sulfamoylacetylphenol Glucuronide [cytosol]

977. beta-glucuronidase reaction product export 2-Sulfamoylacetylphenol, periplasmatic
   2-Sulfamoylacetylphenol [cytosol] -> 2-Sulfamoylacetylphenol [periplasm]

978. 2-Sulfamoylacetylphenol diffusion extracellular to periplasm
   2-Sulfamoylacetylphenol [extracellular space] <-> 2-Sulfamoylacetylphenol [periplasm]

979. beta-glucuronidase reaction product export simvastatin dihydroxy acid form, periplasmatic
   simvastatin dihydroxy acid form [cytosol] -> simvastatin dihydroxy acid form [periplasm]

980. simvastatin dihydroxy acid form diffusion extracellular to periplasm
   simvastatin dihydroxy acid form [extracellular space] <-> simvastatin dihydroxy acid form [periplasm]

981. SN38 glucuronide diffusion extracellular to periplasm
   SN38 glucuronide [extracellular space] <-> SN38 glucuronide [periplasm]

982. Glucuronate transport in via proton symport SN38 glucuronide, periplasmatic
   proton [periplasm] + SN38 glucuronide [periplasm] -> proton [cytosol] + SN38 glucuronide [cytosol]

983. beta-glucuronidase reaction product export SN-38 (active metabolite of irinotecan), periplasmatic
   SN-38 [cytosol] -> SN-38 [periplasm]

984. SN-38 diffusion extracellular to periplasm
   SN-38 [extracellular space] <-> SN-38 [periplasm]

985. sulfate diffusion extracellular to periplasm
   sulfate [extracellular space] <-> sulfate [periplasm]

986. sulfate transport in via proton symport, periplasmatic
   proton [periplasm] + sulfate [periplasm] <-> proton [cytosol] + sulfate [cytosol]

987. sulfate transport via ABC system, periplasmatic, EC 3.6.3.25
   ATP [cytosol] + Water [cytosol] + sulfate [periplasm] -> ADP [cytosol] + proton [cytosol] + hydrogenphosphate [cytosol] + sulfate [cytosol]

988. Spermidine diffusion extracellular to periplasm
   Spermidine [extracellular space] <-> Spermidine [periplasm]

989. spermidine transport via ABC system, periplasmatic, EC 3.6.3.31
   ATP [cytosol] + Water [cytosol] + Spermidine [periplasm] -> ADP [cytosol] + proton [cytosol] + hydrogenphosphate [cytosol] + Spermidine [cytosol]

990. Sulfinpyrazone Glucuronide diffusion extracellular to periplasm
   Sulfinpyrazone Glucuronide [extracellular space] <-> Sulfinpyrazone Glucuronide [periplasm]

991. Glucuronate transport in via proton symport Sulfinpyrazone Glucuronide, periplasmatic
   proton [periplasm] + Sulfinpyrazone Glucuronide [periplasm] -> proton [cytosol] + Sulfinpyrazone Glucuronide [cytosol]

992. Sulfinpyrazone Sulfone Glucuronide diffusion extracellular to periplasm
   Sulfinpyrazone Sulfone Glucuronide [extracellular space] <-> Sulfinpyrazone Sulfone Glucuronide [periplasm]

993. Glucuronate transport in via proton symport Sulfinpyrazone Sulfone Glucuronide, periplasmatic
   proton [periplasm] + Sulfinpyrazone Sulfone Glucuronide [periplasm] -> proton [cytosol] + Sulfinpyrazone Sulfone Glucuronide [cytosol]

994. beta-glucuronidase reaction product export Sulfinpyrazone Sulfone, periplasmatic
   Sulfinpyrazone Sulfone [cytosol] -> Sulfinpyrazone Sulfone [periplasm]

995. Sulfinpyrazone Sulfone diffusion extracellular to periplasm
   Sulfinpyrazone Sulfone [extracellular space] <-> Sulfinpyrazone Sulfone [periplasm]

996. beta-glucuronidase reaction product export Sulfinpyrazone, periplasmatic
   Sulfinpyrazone [cytosol] -> Sulfinpyrazone [periplasm]

997. Sulfinpyrazone diffusion extracellular to periplasm
   Sulfinpyrazone [extracellular space] <-> Sulfinpyrazone [periplasm]

998. Sitagliptin M3 (Ether Glucuronide Conjugate Of A Hydroxylated Derivative) diffusion extracellular to periplasm
   Sitagliptin M3 (Ether Glucuronide Conjugate Of A Hydroxylated Derivative) [extracellular space] <-> Sitagliptin M3 (Ether Glucuronide Conjugate Of A Hydroxylated Derivative) [periplasm]

999. Glucuronate transport in via proton symport Sitagliptin M3 (Ether Glucuronide Conjugate Of A Hydroxylated Derivative), periplasm... <Preview truncated at 128 characters>
   proton [periplasm] + Sitagliptin M3 (Ether Glucuronide Conjugate Of A Hydroxylated Derivative) [periplasm] -> proton [cytosol] + Sitagliptin M3 (Ether Glucuronide Conjugate Of A Hydroxylated Derivative) [cytosol]

1000. Sitagliptin M4 (N-Carbomyl Glucuronide Conjugate) diffusion extracellular to periplasm
   Sitagliptin M4 (N-Carbomyl Glucuronide Conjugate) [extracellular space] <-> Sitagliptin M4 (N-Carbomyl Glucuronide Conjugate) [periplasm]

1001. Glucuronate transport in via proton symport Sitagliptin M4 (N-Carbomyl Glucuronide Conjugate), periplasmatic
   proton [periplasm] + Sitagliptin M4 (N-Carbomyl Glucuronide Conjugate) [periplasm] -> proton [cytosol] + Sitagliptin M4 (N-Carbomyl Glucuronide Conjugate) [cytosol]

1002. beta-glucuronidase reaction product export Sitagliptin, periplasmatic
   Sitagliptin [cytosol] -> Sitagliptin [periplasm]

1003. Sitagliptin diffusion extracellular to periplasm
   Sitagliptin [extracellular space] <-> Sitagliptin [periplasm]

1004. Sucrose diffusion extracellular to periplasm
   Sucrose [extracellular space] <-> Sucrose [periplasm]

1005. sucrose transport via PEP:Pyr PTS, periplasmatic
   Phosphoenolpyruvate [cytosol] + Sucrose [periplasm] -> Pyruvate [cytosol] + Sucrose 6-phosphate [cytosol]

1006. sulfoacetate diffusion extracellular to periplasm
   sulfoacetate [extracellular space] <-> sulfoacetate [periplasm]

1007. sulfoacetate transport via ABC system, periplasmatic
   ATP [cytosol] + Water [cytosol] + sulfoacetate [periplasm] -> ADP [cytosol] + proton [cytosol] + hydrogenphosphate [cytosol] + sulfoacetate [cytosol]

1008. S-4-Hydroxywarfarin Glucuronate diffusion extracellular to periplasm
   S-4-Hydroxywarfarin Glucuronate [extracellular space] <-> S-4-Hydroxywarfarin Glucuronate [periplasm]

1009. Glucuronate transport in via proton symport S-4-Hydroxywarfarin Glucuronate, periplasmatic
   S-4-Hydroxywarfarin Glucuronate [periplasm] + proton [periplasm] -> S-4-Hydroxywarfarin Glucuronate [cytosol] + proton [cytosol]

1010. beta-glucuronidase reaction product export S-4-Hydroxywarfarin, periplasmatic
   S-4-Hydroxywarfarin [cytosol] -> S-4-Hydroxywarfarin [periplasm]

1011. S-4-Hydroxywarfarin diffusion extracellular to periplasm
   S-4-Hydroxywarfarin [extracellular space] <-> S-4-Hydroxywarfarin [periplasm]

1012. S-6-Hydroxywarfarin Glucuronate diffusion extracellular to periplasm
   S-6-Hydroxywarfarin Glucuronate [extracellular space] <-> S-6-Hydroxywarfarin Glucuronate [periplasm]

1013. Glucuronate transport in via proton symport S-6-Hydroxywarfarin Glucuronate, periplasmatic
   S-6-Hydroxywarfarin Glucuronate [periplasm] + proton [periplasm] -> S-6-Hydroxywarfarin Glucuronate [cytosol] + proton [cytosol]

1014. beta-glucuronidase reaction product export S-6-Hydroxywarfarin, periplasmatic
   S-6-Hydroxywarfarin [cytosol] -> S-6-Hydroxywarfarin [periplasm]

1015. S-6-Hydroxywarfarin diffusion extracellular to periplasm
   S-6-Hydroxywarfarin [extracellular space] <-> S-6-Hydroxywarfarin [periplasm]

1016. D-Tagaturonate diffusion extracellular to periplasm
   D-Tagaturonate [extracellular space] <-> D-Tagaturonate [periplasm]

1017. D-Tagaturonate transport via ABC system, periplasmatic
   ATP [cytosol] + Water [cytosol] + D-Tagaturonate [periplasm] -> ADP [cytosol] + proton [cytosol] + hydrogenphosphate [cytosol] + D-Tagaturonate [cytosol]

1018. N-(2-Methyl-3-Chlorophenyl)-Anthranilic Acid diffusion extracellular to periplasm
   N-(2-Methyl-3-Chlorophenyl)-Anthranilic Acid [extracellular space] <-> N-(2-Methyl-3-Chlorophenyl)-Anthranilic Acid [periplasm]

1019. Glucuronate transport in via proton symport N-(2-Methyl-3-Chlorophenyl)-Anthranilic Acid, periplasmatic
   proton [periplasm] + N-(2-Methyl-3-Chlorophenyl)-Anthranilic Acid [periplasm] -> proton [cytosol] + N-(2-Methyl-3-Chlorophenyl)-Anthranilic Acid [cytosol]

1020. Taurine diffusion extracellular to periplasm
   Taurine [extracellular space] <-> Taurine [periplasm]

1021. taurine transport via ABC system, periplasmatic, EC 3.6.3.36
   ATP [cytosol] + Water [cytosol] + Taurine [periplasm] -> ADP [cytosol] + proton [cytosol] + hydrogenphosphate [cytosol] + Taurine [cytosol]

1022. Taurocholate diffusion extracellular to periplasm
   taurocholate [extracellular space] <-> taurocholate [periplasm]

1023. taurochenodeoxycholate diffusion extracellular to periplasm
   taurochenodeoxycholate [extracellular space] <-> taurochenodeoxycholate [periplasm]

1024. Taurodeoxycholic acid diffusion extracellular to periplasm
   Taurodeoxycholic acid [extracellular space] <-> Taurodeoxycholic acid [periplasm]

1025. Troglitazone Glucuronide diffusion extracellular to periplasm
   Troglitazone Glucuronide [extracellular space] <-> Troglitazone Glucuronide [periplasm]

1026. Glucuronate transport in via proton symport Troglitazone Glucuronide, periplasmatic
   proton [periplasm] + Troglitazone Glucuronide [periplasm] -> proton [cytosol] + Troglitazone Glucuronide [cytosol]

1027. beta-glucuronidase reaction product export Troglitazone, periplasmatic
   Troglitazone [cytosol] -> Troglitazone [periplasm]

1028. Troglitazone diffusion extracellular to periplasm
   Troglitazone [extracellular space] <-> Troglitazone [periplasm]

1029. Tetrahydrofolate secretion, periplasmatic
   5,6,7,8-Tetrahydrofolate [cytosol] -> 5,6,7,8-Tetrahydrofolate [periplasm]

1030. 5,6,7,8-Tetrahydrofolate diffusion extracellular to periplasm
   5,6,7,8-Tetrahydrofolate [extracellular space] <-> 5,6,7,8-Tetrahydrofolate [periplasm]

1031. Thiamin diffusion extracellular to periplasm
   Thiamin [extracellular space] <-> Thiamin [periplasm]

1032. thiamine transport via ABC system, periplasmatic
   ATP [cytosol] + Water [cytosol] + Thiamin [periplasm] -> ADP [cytosol] + proton [cytosol] + hydrogenphosphate [cytosol] + Thiamin [cytosol]

1033. Thiamine Transport in via Proton Antiport, periplasmatic
   proton [cytosol] + Thiamin [periplasm] <-> proton [periplasm] + Thiamin [cytosol]

1034. L-threonine diffusion extracellular to periplasm
   L-threonine [extracellular space] <-> L-threonine [periplasm]

1035. L-threonine reversible transport via proton symport, periplasmatic
   proton [periplasm] + L-threonine [periplasm] <-> proton [cytosol] + L-threonine [cytosol]

1036. beta-glucuronidase reaction product export thiomethyl-sulphoxide-conjugate-acetaminophen, periplasmatic
   thiomethyl-sulphoxide-conjugate-acetaminophen [cytosol] -> thiomethyl-sulphoxide-conjugate-acetaminophen [periplasm]

1037. thiomethyl-sulphoxide-conjugate-acetaminophen diffusion extracellular to periplasm
   thiomethyl-sulphoxide-conjugate-acetaminophen [extracellular space] <-> thiomethyl-sulphoxide-conjugate-acetaminophen [periplasm]

1038. Thymidine diffusion extracellular to periplasm
   Thymidine [extracellular space] <-> Thymidine [periplasm]

1039. Thymidine Transport in via Proton Symport Reversible, periplasmatic
   proton [periplasm] + Thymidine [periplasm] <-> proton [cytosol] + Thymidine [cytosol]

1040. beta-glucuronidase reaction product export Tolfenamic Acid 1A, periplasmatic
   Tolfenamic Acid 1A [cytosol] -> Tolfenamic Acid 1A [periplasm]

1041. Tolfenamic Acid 1A diffusion extracellular to periplasm
   Tolfenamic Acid 1A [extracellular space] <-> Tolfenamic Acid 1A [periplasm]

1042. beta-glucuronidase reaction product export Tolfenamic Acid 1B, periplasmatic
   Tolfenamic Acid 1B [cytosol] -> Tolfenamic Acid 1B [periplasm]

1043. Tolfenamic Acid 1B diffusion extracellular to periplasm
   Tolfenamic Acid 1B [extracellular space] <-> Tolfenamic Acid 1B [periplasm]

1044. beta-glucuronidase reaction product export Tolfenamic Acid 1X, periplasmatic
   Tolfenamic Acid 1X [cytosol] -> Tolfenamic Acid 1X [periplasm]

1045. Tolfenamic Acid 1X diffusion extracellular to periplasm
   Tolfenamic Acid 1X [extracellular space] <-> Tolfenamic Acid 1X [periplasm]

1046. beta-glucuronidase reaction product export Tolfenamic Acid 2A, periplasmatic
   Tolfenamic Acid 2A [cytosol] -> Tolfenamic Acid 2A [periplasm]

1047. Tolfenamic Acid 2A diffusion extracellular to periplasm
   Tolfenamic Acid 2A [extracellular space] <-> Tolfenamic Acid 2A [periplasm]

1048. beta-glucuronidase reaction product export Tolfenamic Acid 2, periplasmatic
   Tolfenamic Acid 2 [cytosol] -> Tolfenamic Acid 2 [periplasm]

1049. Tolfenamic Acid 2 diffusion extracellular to periplasm
   Tolfenamic Acid 2 [extracellular space] <-> Tolfenamic Acid 2 [periplasm]

1050. beta-glucuronidase reaction product export Tolfenamic Acid 3, periplasmatic
   Tolfenamic Acid 3 [cytosol] -> Tolfenamic Acid 3 [periplasm]

1051. Tolfenamic Acid 3 diffusion extracellular to periplasm
   Tolfenamic Acid 3 [extracellular space] <-> Tolfenamic Acid 3 [periplasm]

1052. beta-glucuronidase reaction product export Tolfenamic Acid 4, periplasmatic
   Tolfenamic Acid 4 [cytosol] -> Tolfenamic Acid 4 [periplasm]

1053. Tolfenamic Acid 4 diffusion extracellular to periplasm
   Tolfenamic Acid 4 [extracellular space] <-> Tolfenamic Acid 4 [periplasm]

1054. N-(2-Hydroxymethyl-3-Chlorophenyl)-Anthranilic Acid  diffusion extracellular to periplasm
   N-(2-Hydroxymethyl-3-Chlorophenyl)-Anthranilic Acid [extracellular space] <-> N-(2-Hydroxymethyl-3-Chlorophenyl)-Anthranilic Acid [periplasm]

1055. Glucuronate transport in via proton symport N-(2-Hydroxymethyl-3-Chlorophenyl)-Anthranilic Acid, periplasmatic
   proton [periplasm] + N-(2-Hydroxymethyl-3-Chlorophenyl)-Anthranilic Acid [periplasm] -> proton [cytosol] + N-(2-Hydroxymethyl-3-Chlorophenyl)-Anthranilic Acid [cytosol]

1056. N-(2-Hydroxymethyl-3-Chloro-4-Hydroxyphenyl)-Anthranilic Acid  diffusion extracellular to periplasm
   N-(2-Hydroxymethyl-3-Chloro-4-Hydroxyphenyl)-Anthranilic Acid [extracellular space] <-> N-(2-Hydroxymethyl-3-Chloro-4-Hydroxyphenyl)-Anthranilic Acid [periplasm]

1057. Glucuronate transport in via proton symport N-(2-Hydroxymethyl-3-Chloro-4-Hydroxyphenyl)-Anthranilic Acid, periplasmatic
   proton [periplasm] + N-(2-Hydroxymethyl-3-Chloro-4-Hydroxyphenyl)-Anthranilic Acid [periplasm] -> proton [cytosol] + N-(2-Hydroxymethyl-3-Chloro-4-Hydroxyphenyl)-Anthranilic Acid [cytosol]

1058. N-(2-Formyl-3-Chlorophenyl) Anthranilic Acid  diffusion extracellular to periplasm
   N-(2-Formyl-3-Chlorophenyl) Anthranilic Acid [extracellular space] <-> N-(2-Formyl-3-Chlorophenyl) Anthranilic Acid [periplasm]

1059. Glucuronate transport in via proton symport N-(2-Formyl-3-Chlorophenyl) Anthranilic Acid, periplasmatic
   proton [periplasm] + N-(2-Formyl-3-Chlorophenyl) Anthranilic Acid [periplasm] -> proton [cytosol] + N-(2-Formyl-3-Chlorophenyl) Anthranilic Acid [cytosol]

1060. Tolfenamic Acid M4A diffusion extracellular to periplasm
   Tolfenamic Acid M4A [extracellular space] <-> Tolfenamic Acid M4A [periplasm]

1061. Glucuronate transport in via proton symport Tolfenamic Acid M4A, periplasmatic
   proton [periplasm] + Tolfenamic Acid M4A [periplasm] -> proton [cytosol] + Tolfenamic Acid M4A [cytosol]

1062. N-(2-Methyl-3- Chloro-4-Hydroxyphenyl)-Anthranilic Acid  diffusion extracellular to periplasm
   N-(2-Methyl-3- Chloro-4-Hydroxyphenyl)-Anthranilic Acid [extracellular space] <-> N-(2-Methyl-3- Chloro-4-Hydroxyphenyl)-Anthranilic Acid [periplasm]

1063. Glucuronate transport in via proton symport N-(2-Methyl-3- Chloro-4-Hydroxyphenyl)-Anthranilic Acid, periplasmatic
   proton [periplasm] + N-(2-Methyl-3- Chloro-4-Hydroxyphenyl)-Anthranilic Acid [periplasm] -> proton [cytosol] + N-(2-Methyl-3- Chloro-4-Hydroxyphenyl)-Anthranilic Acid [cytosol]

1064. Tolfenamic Acid M5A diffusion extracellular to periplasm
   Tolfenamic Acid M5A [extracellular space] <-> Tolfenamic Acid M5A [periplasm]

1065. Glucuronate transport in via proton symport Tolfenamic Acid M5A, periplasmatic
   proton [periplasm] + Tolfenamic Acid M5A [periplasm] -> proton [cytosol] + Tolfenamic Acid M5A [cytosol]

1066. Tolfenamic Acid M5B diffusion extracellular to periplasm
   Tolfenamic Acid M5B [extracellular space] <-> Tolfenamic Acid M5B [periplasm]

1067. Glucuronate transport in via proton symport Tolfenamic Acid M5B, periplasmatic
   proton [periplasm] + Tolfenamic Acid M5B [periplasm] -> proton [cytosol] + Tolfenamic Acid M5B [cytosol]

1068. N-(2-Methyl-3-Chloro-5-Hydroxyphenyl)-Anthranilic Acid  diffusion extracellular to periplasm
   N-(2-Methyl-3-Chloro-5-Hydroxyphenyl)-Anthranilic Acid [extracellular space] <-> N-(2-Methyl-3-Chloro-5-Hydroxyphenyl)-Anthranilic Acid [periplasm]

1069. Glucuronate transport in via proton symport N-(2-Methyl-3-Chloro-5-Hydroxyphenyl)-Anthranilic Acid, periplasmatic
   proton [periplasm] + N-(2-Methyl-3-Chloro-5-Hydroxyphenyl)-Anthranilic Acid [periplasm] -> proton [cytosol] + N-(2-Methyl-3-Chloro-5-Hydroxyphenyl)-Anthranilic Acid [cytosol]

1070. beta-glucuronidase reaction product export N-(2-Methyl-3-Chloro-5-Hydroxyphenyl)-Anthranilic Acid, periplasmatic
   N-(2-Methyl-3-Chloro-5-Hydroxyphenyl)-Anthranilic Acid [cytosol] -> N-(2-Methyl-3-Chloro-5-Hydroxyphenyl)-Anthranilic Acid [periplasm]

1071. N-(2-Carboxy-3-Chlorophenyl)-Anthranilic Acid  diffusion extracellular to periplasm
   N-(2-Carboxy-3-Chlorophenyl)-Anthranilic Acid [extracellular space] <-> N-(2-Carboxy-3-Chlorophenyl)-Anthranilic Acid [periplasm]

1072. Glucuronate transport in via proton symport N-(2-Carboxy-3-Chlorophenyl)-Anthranilic Acid, periplasmatic
   proton [periplasm] + N-(2-Carboxy-3-Chlorophenyl)-Anthranilic Acid [periplasm] -> proton [cytosol] + N-(2-Carboxy-3-Chlorophenyl)-Anthranilic Acid [cytosol]

1073. N-(2-Methyl-3-Chloro-4-Metoxyphenyl)-Anthranilic Acid  diffusion extracellular to periplasm
   N-(2-Methyl-3-Chloro-4-Metoxyphenyl)-Anthranilic Acid [extracellular space] <-> N-(2-Methyl-3-Chloro-4-Metoxyphenyl)-Anthranilic Acid [periplasm]

1074. Glucuronate transport in via proton symport N-(2-Methyl-3-Chloro-4-Metoxyphenyl)-Anthranilic Acid, periplasmatic
   proton [periplasm] + N-(2-Methyl-3-Chloro-4-Metoxyphenyl)-Anthranilic Acid [periplasm] -> proton [cytosol] + N-(2-Methyl-3-Chloro-4-Metoxyphenyl)-Anthranilic Acid [cytosol]

1075. beta-glucuronidase reaction product export Tolfenamic Acid, periplasmatic
   Tolfenamic Acid [cytosol] -> Tolfenamic Acid [periplasm]

1076. Tolfenamic Acid diffusion extracellular to periplasm
   Tolfenamic Acid [extracellular space] <-> Tolfenamic Acid [periplasm]

1077. Telmisartan Glucuronide diffusion extracellular to periplasm
   Telmisartan Glucuronide [extracellular space] <-> Telmisartan Glucuronide [periplasm]

1078. Glucuronate transport in via proton symport Telmisartan Glucuronide, periplasmatic
   proton [periplasm] + Telmisartan Glucuronide [periplasm] -> proton [cytosol] + Telmisartan Glucuronide [cytosol]

1079. beta-glucuronidase reaction product export Telmisartan, periplasmatic
   Telmisartan [cytosol] -> Telmisartan [periplasm]

1080. Telmisartan diffusion extracellular to periplasm
   Telmisartan [extracellular space] <-> Telmisartan [periplasm]

1081. beta-glucuronidase reaction product export thiomethyl-conjugate-acetaminophen, periplasmatic
   thiomethyl-conjugate-acetaminophen [cytosol] -> thiomethyl-conjugate-acetaminophen [periplasm]

1082. thiomethyl-conjugate-acetaminophen diffusion extracellular to periplasm
   thiomethyl-conjugate-acetaminophen [extracellular space] <-> thiomethyl-conjugate-acetaminophen [periplasm]

1083. Trimethylamine N-oxide diffusion extracellular to periplasm
   Trimethylamine N-oxide [extracellular space] <-> Trimethylamine N-oxide [periplasm]

1084. trimethylamine diffusion extracellular to periplasm
   trimethylamine [extracellular space] <-> trimethylamine [periplasm]

1085. Tolcapone N-Acetyl Amino Glucuronide diffusion extracellular to periplasm
   Tolcapone N-Acetyl Amino Glucuronide [extracellular space] <-> Tolcapone N-Acetyl Amino Glucuronide [periplasm]

1086. Glucuronate transport in via proton symport Tolcapone N-Acetyl Amino Glucuronide, periplasmatic
   proton [periplasm] + Tolcapone N-Acetyl Amino Glucuronide [periplasm] -> proton [cytosol] + Tolcapone N-Acetyl Amino Glucuronide [cytosol]

1087. beta-glucuronidase reaction product export Tolcapone N-Acetyl Amino Metabolite, periplasmatic
   Tolcapone N-Acetyl Amino Metabolite [cytosol] -> Tolcapone N-Acetyl Amino Metabolite [periplasm]

1088. Tolcapone N-Acetyl Amino Metabolite diffusion extracellular to periplasm
   Tolcapone N-Acetyl Amino Metabolite [extracellular space] <-> Tolcapone N-Acetyl Amino Metabolite [periplasm]

1089. Tolcapone Amine Glucuronide diffusion extracellular to periplasm
   Tolcapone Amine Glucuronide [extracellular space] <-> Tolcapone Amine Glucuronide [periplasm]

1090. Glucuronate transport in via proton symport Tolcapone Amine Glucuronide, periplasmatic
   proton [periplasm] + Tolcapone Amine Glucuronide [periplasm] -> proton [cytosol] + Tolcapone Amine Glucuronide [cytosol]

1091. beta-glucuronidase reaction product export Tolcapone Amine Derivative, periplasmatic
   Tolcapone Amine Derivative [cytosol] -> Tolcapone Amine Derivative [periplasm]

1092. Tolcapone Amine Derivative diffusion extracellular to periplasm
   Tolcapone Amine Derivative [extracellular space] <-> Tolcapone Amine Derivative [periplasm]

1093. Tolcapone 3-Beta-D-Glucuronide diffusion extracellular to periplasm
   Tolcapone 3-Beta-D-Glucuronide [extracellular space] <-> Tolcapone 3-Beta-D-Glucuronide [periplasm]

1094. Glucuronate transport in via proton symport Tolcapone 3-Beta-D-Glucuronide, periplasmatic
   proton [periplasm] + Tolcapone 3-Beta-D-Glucuronide [periplasm] -> proton [cytosol] + Tolcapone 3-Beta-D-Glucuronide [cytosol]

1095. beta-glucuronidase reaction product export Tolcapone?Ñ?è, periplasmatic
   Tolcapone [cytosol] -> Tolcapone [periplasm]

1096. Tolcapone?Ñ?è diffusion extracellular to periplasm
   Tolcapone [extracellular space] <-> Tolcapone [periplasm]

1097. beta-glucuronidase reaction product export Tempol Hydroxylamine, periplasmatic
   Tempol Hydroxylamine [cytosol] -> Tempol Hydroxylamine [periplasm]

1098. Tempol Hydroxylamine diffusion extracellular to periplasm
   Tempol Hydroxylamine [extracellular space] <-> Tempol Hydroxylamine [periplasm]

1099. Tempol 1-O-Glucuronide And 4-O-Glucoside diffusion extracellular to periplasm
   Tempol 1-O-Glucuronide And 4-O-Glucoside [extracellular space] <-> Tempol 1-O-Glucuronide And 4-O-Glucoside [periplasm]

1100. Glucuronate transport in via proton symport Tempol 1-O-Glucuronide And 4-O-Glucoside, periplasmatic
   proton [periplasm] + Tempol 1-O-Glucuronide And 4-O-Glucoside [periplasm] -> proton [cytosol] + Tempol 1-O-Glucuronide And 4-O-Glucoside [cytosol]

1101. Tempol 4-O-Glucuronide diffusion extracellular to periplasm
   Tempol 4-O-Glucuronide [extracellular space] <-> Tempol 4-O-Glucuronide [periplasm]

1102. Glucuronate transport in via proton symport Tempol 4-O-Glucuronide, periplasmatic
   proton [periplasm] + Tempol 4-O-Glucuronide [periplasm] -> proton [cytosol] + Tempol 4-O-Glucuronide [cytosol]

1103. beta-glucuronidase reaction product export Tempol 4-O-Glucoside, periplasmatic
   Tempol 4-O-Glucoside [cytosol] -> Tempol 4-O-Glucoside [periplasm]

1104. Tempol 4-O-Glucoside diffusion extracellular to periplasm
   Tempol 4-O-Glucoside [extracellular space] <-> Tempol 4-O-Glucoside [periplasm]

1105. Trehalose diffusion extracellular to periplasm
   Trehalose [extracellular space] <-> Trehalose [periplasm]

1106. trehalose transport via PEP:Pyr PTS, periplasmatic, EC 2.7.1.69
   Phosphoenolpyruvate [cytosol] + Trehalose [periplasm] -> Pyruvate [cytosol] + alpha,alpha-Trehalose 6-phosphate [cytosol]

1107. L-tryptophan diffusion extracellular to periplasm
   L-tryptophan [extracellular space] <-> L-tryptophan [periplasm]

1108. L-tryptophan reversible transport via proton symport, periplasmatic
   proton [periplasm] + L-tryptophan [periplasm] <-> proton [cytosol] + L-tryptophan [cytosol]

1109. thiomethyl-sulphoxide-acetaminophen-glucuronide diffusion extracellular to periplasm
   thiomethyl-sulphoxide-acetaminophen-glucuronide [extracellular space] <-> thiomethyl-sulphoxide-acetaminophen-glucuronide [periplasm]

1110. Glucuronate transport in via proton symport thiomethyl-sulphoxide-acetaminophen-glucuronide, periplasmatic
   proton [periplasm] + thiomethyl-sulphoxide-acetaminophen-glucuronide [periplasm] -> proton [cytosol] + thiomethyl-sulphoxide-acetaminophen-glucuronide [cytosol]

1111. thiosulfate(2-) diffusion extracellular to periplasm
   thiosulfate(2-) [extracellular space] <-> thiosulfate(2-) [periplasm]

1112. thiosulfate transport via ABC system, periplasmatic, EC 3.6.3.25
   ATP [cytosol] + Water [cytosol] + thiosulfate(2-) [periplasm] -> ADP [cytosol] + proton [cytosol] + hydrogenphosphate [cytosol] + thiosulfate(2-) [cytosol]

1113. tetradecanoate (n-C14:0) diffusion extracellular to periplasm
   tetradecanoate (n-C14:0) [extracellular space] <-> tetradecanoate (n-C14:0) [periplasm]

1114. Tetradecanoate transport via proton symport, periplasmatic
   proton [periplasm] + tetradecanoate (n-C14:0) [periplasm] -> proton [cytosol] + tetradecanoate (n-C14:0) [cytosol]

1115. L-tyrosine diffusion extracellular to periplasm
   L-tyrosine [extracellular space] <-> L-tyrosine [periplasm]

1116. L-tyrosine reversible transport via proton symport, periplasmatic
   proton [periplasm] + L-tyrosine [periplasm] <-> proton [cytosol] + L-tyrosine [cytosol]

1117. uracil diffusion extracellular to periplasm
   uracil [extracellular space] <-> uracil [periplasm]

1118. uracil transport in via proton symport, periplasmatic
   proton [periplasm] + uracil [periplasm] -> proton [cytosol] + uracil [cytosol]

1119. Uridine diffusion extracellular to periplasm
   Uridine [extracellular space] <-> Uridine [periplasm]

1120. Uridine Transport in via Proton Symport Reversible, periplasmatic
   proton [periplasm] + Uridine [periplasm] <-> proton [cytosol] + Uridine [cytosol]

1121. L-valine diffusion extracellular to periplasm
   L-valine [extracellular space] <-> L-valine [periplasm]

1122. L-valine transport via ABC system, periplasmatic
   ATP [cytosol] + Water [cytosol] + L-valine [periplasm] -> ADP [cytosol] + proton [cytosol] + hydrogenphosphate [cytosol] + L-valine [cytosol]

1123. L-valine reversible transport via proton symport, periplasmatic
   proton [periplasm] + L-valine [periplasm] <-> proton [cytosol] + L-valine [cytosol]

1124. L-Valine Transport in via Sodium Symport, periplasmatic
   Sodium [periplasm] + L-valine [periplasm] -> Sodium [cytosol] + L-valine [cytosol]

1125. Xanthine diffusion extracellular to periplasm
   Xanthine [extracellular space] <-> Xanthine [periplasm]

1126. xanthine transport in via proton symport, periplasmatic
   proton [periplasm] + Xanthine [periplasm] -> proton [cytosol] + Xanthine [cytosol]

1127. xanthosine diffusion extracellular to periplasm
   xanthosine [extracellular space] <-> xanthosine [periplasm]

1128. Xanthosine transport via proton symport (periplasm), periplasmatic
   proton [periplasm] + xanthosine [periplasm] <-> proton [cytosol] + xanthosine [cytosol]

1129. aldehydo-D-xylose diffusion extracellular to periplasm
   aldehydo-D-xylose [extracellular space] <-> aldehydo-D-xylose [periplasm]

1130. D-xylose transport via ABC system, periplasmatic
   ATP [cytosol] + Water [cytosol] + aldehydo-D-xylose [periplasm] -> ADP [cytosol] + proton [cytosol] + hydrogenphosphate [cytosol] + aldehydo-D-xylose [cytosol]

1131. D-Xylose Reversible Transport, periplasmatic
   aldehydo-D-xylose [periplasm] <-> aldehydo-D-xylose [cytosol]

1132. Zinc diffusion extracellular to periplasm
   Zinc [extracellular space] <-> Zinc [periplasm]

1133. zinc transport via ABC system, periplasmatic, EC 3.6.3.5
   ATP [cytosol] + Water [cytosol] + Zinc [periplasm] -> ADP [cytosol] + proton [cytosol] + hydrogenphosphate [cytosol] + Zinc [cytosol]

Subsystem: Transport, periplasmatic